EMBL GEMs Rhizobium rhizosphaerae MH17: Glycine, serine and threonine metabolism
Organism: Rhizobium rhizosphaerae MH17
3 reactions and 4 genes.
The model file names no subsystems; reactions are grouped by the subsystem or pathway that their identifiers have in BiGG, VMH, KEGG or MetaCyc, so a group may be only a fragment of its pathway.

- Betaine aldehyde + H2O + Nicotinamide adenine dinucleotide → Glycine betaine + 2 H+ + Nicotinamide adenine dinucleotide - reduced in the cytosol. Betaine-aldehyde dehydrogenase (EC 1.2.1.8), encoded by WP_075635498.1 or WP_075636955.1.
- Hydrogen sulfide + L-Serine → L-Cysteine + H2O in the cytosol. L-cysteine (EC 4.2.1.22), encoded by WP_075635598.1.
- Glycine + H+ + Lipoylprotein → CO2 + S Aminomethyldihydrolipoylprotein in the cytosol. Glycine-cleavage complex (EC 1.4.4.2), encoded by WP_075633906.1.